Fructose and mannose metabolism in an organism or community that the file does not name
Subsystem of S71_minglc_871_04-11-2021 (andreas-wagner-uzh/community-assembly-2022), a genome-scale metabolic model of an organism or community that the file does not name. It holds 4 reactions.
The model file names no subsystems; reactions are grouped by the subsystem or pathway that their identifiers have in BiGG, VMH, KEGG or MetaCyc, so a group may be only a fragment of its pathway.

1. 3.1.3.46-RXN (R02731)
   H2O + D-Fructose 2,6-bisphosphate -> Phosphate + 6-O-phosphonato-beta-D-fructofuranose  (cytosol)

2. D-Fructose 1-phosphate D-glyceraldehyde-3-phosphate-lyase (R02568)
   D-fructose-1-phosphate <-> Glycerone-phosphate + glyald  (cytosol)

3. D-Mannitol-1-phosphate phosphohydrolase (R02167)
   H2O + mnl1p <-> Phosphate + mnl  (cytosol)

4. D-Sorbitol:(acceptor) 1-oxidoreductase (R02925)
   L-Sorbose + fadh2 -> FAD + sbt-D  (cytosol)